Glutathione metabolism in Lactobacillus casei W56
Subsystem of AGORA2 Lactobacillus casei W56, a genome-scale metabolic model of Lactobacillus casei W56, version 2.01. It holds 8 reactions and 12 genes.
Reactions are grouped by the subsystem they have in other AGORA2 strains.

- L-cysteinylglycine + H2O → L-cysteine + Glycine in the cytoplasm. Alanyl Aminopeptidase (Cys-Gly) (EC 3.4.11.1, 3.4.11.2, 3.4.11.23, 3.4.13.-, 3.4.13.18), encoded by BN194_RS06160 or BN194_RS01495 or BN194_RS09110 or WP_012491757.1 or WP_003566310.1 or WP_012491187.1.
- ATP + L-cysteine + L-glutamate → ADP + gamma-L-Glutamyl-L-cysteine + H+ + phosphate in the cytoplasm. Gamma-Glutamylcysteine Synthetase (EC 6.3.2.2), encoded by WP_012491491.1 or BN194_RS06950.
- ATP + gamma-L-Glutamyl-L-cysteine + Glycine → ADP + Reduced glutathione + H+ + phosphate in the cytoplasm. Glutathione Synthetase (EC 6.3.2.3), no gene assigned.
- 15(S)-HPETE(1-) + 2 Reduced glutathione ⇌ Oxidized glutathione + H2O + (15S)-15-Hydroxy-5,8,11-cis-13-trans-eicosatetraenoate in the cytoplasm. Glutathione: 15-HPETE oxidoreductase, encoded by WP_003564137.1.
- 2 Reduced glutathione + NADP+ ⇌ Oxidized glutathione + H+ + NADPH in the cytoplasm. glutathione disulfide reductase (EC 1.8.1.7), encoded by WP_003605781.1 or WP_014566824.1.
- 2 Reduced glutathione + Hydrogen peroxide → Oxidized glutathione + 2 H2O in the cytoplasm. Glutathione Peroxidase (EC 1.11.1.9), encoded by WP_003564137.1 or WP_003564137.1.
- L-cysteinylglycine + L-glutamate → Reduced glutathione + H2O in the cytoplasm. Gamma-glutamyltransferase (EC 2.3.2.2), no gene assigned.
- N1,N8-Bis(glutathionyl)spermidine + Hydroperoxide ⇌ H2O + ROH + Trypanothione disulfide in the cytoplasm. trypanothione:hydroperoxide oxidoreductase, encoded by WP_003567571.1.

Genes: BN194_RS06160, BN194_RS01495, BN194_RS09110, WP_012491757.1, WP_003566310.1, WP_012491187.1, WP_012491491.1, BN194_RS06950, WP_003564137.1, WP_003605781.1, WP_014566824.1, WP_003567571.1